Pathway: Chlorocyclohexane and chlorobenzene degradation - Escherichia coli O6:K15:H31 536 (UPEC)
KEGG pathway ecp00361
Organism: Escherichia coli O6:K15:H31 536 (UPEC) (Prokaryotes > Bacteria > Enterobacteria > Escherichia)
Genes are placed on KEGG's reference pathway by orthology. The organism may not use every step.
Class: Metabolism > Xenobiotics biodegradation and metabolism

Reactions:
- 2,5-Dichloro-carboxymethylenebut-2-en-4-olide => 2,5-Dichloro-4-oxohex-2-enedioate. 2,5-Dichloro-carboxymethylenebut-2-en-4-olide + H2O <=> 2,5-Dichloro-4-oxohex-2-enedioate (R06835, EC 3.1.1.45). Catalysed by carboxymethylenebutenolidase: ECP_3085, ECP_4039.
- cis-2-Chloro-4-carboxymethylenebut-2-en-1,4-olide => 2-Chloromaleylacetate. cis-2-Chloro-4-carboxymethylenebut-2-en-1,4-olide + H2O <=> 2-Chloromaleylacetate (R05511, EC 3.1.1.45). Catalysed by carboxymethylenebutenolidase: ECP_3085, ECP_4039.
- trans-4-Carboxymethylenebut-2-en-4-olide => 2-Maleylacetate. trans-4-Carboxymethylenebut-2-en-4-olide + H2O <=> 2-Maleylacetate (R06838, EC 3.1.1.45). Catalysed by carboxymethylenebutenolidase: ECP_3085, ECP_4039.
- cis-4-Carboxymethylenebut-2-en-4-olide => 2-Maleylacetate. cis-4-Carboxymethylenebut-2-en-4-olide + H2O <=> 2-Maleylacetate (R03893, EC 3.1.1.45). Catalysed by carboxymethylenebutenolidase: ECP_3085, ECP_4039.
- Protoanemonin => cis-Acetylacrylate. Protoanemonin + H2O <=> cis-Acetylacrylate (R05510, EC 3.1.1.45). Catalysed by carboxymethylenebutenolidase: ECP_3085, ECP_4039.
- 2,3,5-Trichlorodienelactone => 2,3,5-Trichloromaleylacetate. 2,3,5-Trichlorodienelactone + H2O <=> 2,3,5-Trichloromaleylacetate (R09136, EC 3.1.1.45). Catalysed by carboxymethylenebutenolidase: ECP_3085, ECP_4039.
